BiGGr 562_46728: Transport, Inner Membrane (part 2 of 2)
Organism: Escherichia coli (genome 562.46728)
301 reactions and 265 genes.
The model file names no subsystems; reactions are grouped by the subsystem or pathway that their identifiers have in BiGG, VMH, KEGG or MetaCyc, so a group may be only a fragment of its pathway.

159. Na+/myo-inositol symporter (periplasm)
   myo-inositol [periplasm] + sodium(1+) [periplasm] => myo-inositol [cytosol] + sodium(1+) [cytosol]
   Genes: OHIPCCOO_00060

160. L-methionine R-oxide transport via ABC system (periplasm)
   ATP(4-) [cytosol] + H2O [cytosol] + L-methionine (R)-S-oxide [periplasm] => ADP(3-) [cytosol] + hydron [cytosol] + L-methionine (R)-S-oxide [cytosol] + phosphate [cytosol]

161. methanesulfonate transport via ABC system (periplasm)
   ATP(4-) [cytosol] + H2O [cytosol] + methanesulfonate [periplasm] => ADP(3-) [cytosol] + hydron [cytosol] + methanesulfonate [cytosol] + phosphate [cytosol]
   Genes: OHIPCCOO_03567 and OHIPCCOO_03564 and OHIPCCOO_03566

162. maltose transport via ABC system (periplasm), EC 3.6.3.19
   ATP(4-) [cytosol] + H2O [cytosol] + maltose [periplasm] => ADP(3-) [cytosol] + hydron [cytosol] + maltose [cytosol] + phosphate [cytosol]
   Genes: OHIPCCOO_05053 and OHIPCCOO_05050 and OHIPCCOO_05054 and OHIPCCOO_05052

163. Mannose-6-phosphate transport via phosphate antiport (periplasm)
   alpha-D-mannose 6-phosphate(2-) [periplasm] + 2 phosphate [cytosol] => alpha-D-mannose 6-phosphate(2-) [cytosol] + 2 phosphate [periplasm]
   Genes: OHIPCCOO_00077

164. Cobinamide transport via ABC system (uptake, periplasm), EC 3.6.3.33
   ATP(4-) [cytosol] + cobinamide [periplasm] + H2O [cytosol] => ADP(3-) [cytosol] + cobinamide [cytosol] + hydron [cytosol] + phosphate [cytosol]
   Genes: OHIPCCOO_02372 and OHIPCCOO_04466 and OHIPCCOO_02374

165. mannitol transport via PEP:Pyr PTS (periplasm)
   D-mannitol [periplasm] + phosphonatoenolpyruvate [cytosol] => D-mannitol 1-phosphate(2-) [cytosol] + pyruvate [cytosol]
   Genes: (OHIPCCOO_01423 and OHIPCCOO_00200 and OHIPCCOO_01422) or (OHIPCCOO_01423 and OHIPCCOO_00875 and OHIPCCOO_00876 and OHIPCCOO_01422) or (OHIPCCOO_01423 and OHIPCCOO_01134 and OHIPCCOO_01137 and OHIPCCOO_01135 and OHIPCCOO_01422)

166. NMN permease (periplasm)
   NMN(-) [periplasm] => NMN(-) [cytosol]
   Genes: OHIPCCOO_03802

167. Pantothenate sodium symporter (periplasm)
   sodium(1+) [periplasm] + (R)-pantothenate [periplasm] => sodium(1+) [cytosol] + (R)-pantothenate [cytosol]
   Genes: OHIPCCOO_00564

168. L-proline transport via ABC system (periplasm)
   ATP(4-) [cytosol] + H2O [cytosol] + L-proline [periplasm] => ADP(3-) [cytosol] + hydron [cytosol] + phosphate [cytosol] + L-proline [cytosol]
   Genes: OHIPCCOO_01161 and OHIPCCOO_01160 and OHIPCCOO_01159

169. Na+/Proline-L symporter (periplasm)
   sodium(1+) [periplasm] + L-proline [periplasm] => sodium(1+) [cytosol] + L-proline [cytosol]
   Genes: OHIPCCOO_03421

170. putrescine transport via ABC system (periplasm), EC 3.6.3.31
   ATP(4-) [cytosol] + H2O [cytosol] + 1,4-butanediammonium [periplasm] => ADP(3-) [cytosol] + hydron [cytosol] + phosphate [cytosol] + 1,4-butanediammonium [cytosol]
   Genes: (OHIPCCOO_03649 and OHIPCCOO_03648 and OHIPCCOO_03646 and OHIPCCOO_03647) or (OHIPCCOO_02764 and OHIPCCOO_02762 and OHIPCCOO_02763 and OHIPCCOO_02761) or (OHIPCCOO_03142 and OHIPCCOO_03141 and OHIPCCOO_03208 and OHIPCCOO_03209)

171. Adenosylcobalamin transport via ABC system (periplasm)
   cobamamide [periplasm] + ATP(4-) [cytosol] + H2O [cytosol] => cobamamide [cytosol] + ADP(3-) [cytosol] + hydron [cytosol] + phosphate [cytosol]
   Genes: OHIPCCOO_02374 and OHIPCCOO_04466 and OHIPCCOO_02372

172. L-carnitine transport via ABC system (periplasm)
   ATP(4-) [cytosol] + (R)-carnitine [periplasm] + H2O [cytosol] => ADP(3-) [cytosol] + (R)-carnitine [cytosol] + hydron [cytosol] + phosphate [cytosol]
   Genes: OHIPCCOO_01159 and OHIPCCOO_01161 and OHIPCCOO_01160

173. crotonobetaine transport via ABC system (periplasm)
   ATP(4-) [cytosol] + (E)-4-(trimethylammonio)but-2-enoate [periplasm] + H2O [cytosol] => ADP(3-) [cytosol] + (E)-4-(trimethylammonio)but-2-enoate [cytosol] + hydron [cytosol] + phosphate [cytosol]
   Genes: OHIPCCOO_01160 and OHIPCCOO_01161 and OHIPCCOO_01159

174. D-ribose transport via ABC system (periplasm), EC 3.6.3.17
   ATP(4-) [cytosol] + H2O [cytosol] + D-ribofuranose [periplasm] => ADP(3-) [cytosol] + hydron [cytosol] + phosphate [cytosol] + D-ribofuranose [cytosol]
   Genes: (OHIPCCOO_04835 and OHIPCCOO_04837 and OHIPCCOO_04836 and OHIPCCOO_04834) or (OHIPCCOO_05356 and OHIPCCOO_05355 and OHIPCCOO_05357 and OHIPCCOO_05358)

175. Glycerol-3-phosphate : phosphate antiporter (periplasm)
   sn-glycerol 3-phosphate(2-) [periplasm] + phosphate [cytosol] => sn-glycerol 3-phosphate(2-) [cytosol] + phosphate [periplasm]
   Genes: OHIPCCOO_01590

176. glycolate transport via sodium symport (periplasm)
   glycolate [periplasm] + sodium(1+) [periplasm] => glycolate [cytosol] + sodium(1+) [cytosol]
   Genes: OHIPCCOO_05001

177. glycerol transport via channel (periplasm)
   glycerol [cytosol] <=> glycerol [periplasm]
   Genes: OHIPCCOO_05173

178. H2O transport via diffusion (periplasm)
   H2O [periplasm] <=> H2O [cytosol]
   Genes: OHIPCCOO_03623

179. L-glutamine transport via ABC system (periplasm), EC 3.6.3.21
   ATP(4-) [cytosol] + L-glutamine [periplasm] + H2O [cytosol] => ADP(3-) [cytosol] + L-glutamine [cytosol] + hydron [cytosol] + phosphate [cytosol]
   Genes: OHIPCCOO_03696 and OHIPCCOO_03698 and OHIPCCOO_03697

180. L-glutamate transport via ABC system (periplasm), EC 3.6.3.21
   ATP(4-) [cytosol] + L-glutamate(1-) [periplasm] + H2O [cytosol] => ADP(3-) [cytosol] + L-glutamate(1-) [cytosol] + hydron [cytosol] + phosphate [cytosol]
   Genes: OHIPCCOO_03899 and OHIPCCOO_03897 and OHIPCCOO_03898 and OHIPCCOO_03900

181. L-histidine transport via ABC system (periplasm), EC 3.6.3.21
   ATP(4-) [cytosol] + H2O [cytosol] + L-histidine zwitterion [periplasm] => ADP(3-) [cytosol] + hydron [cytosol] + L-histidine zwitterion [cytosol] + phosphate [cytosol]
   Genes: OHIPCCOO_01526 and OHIPCCOO_01527 and OHIPCCOO_01525 and OHIPCCOO_01524

182. Na+/glutamate symport (periplasm)
   L-glutamate(1-) [periplasm] + sodium(1+) [periplasm] => L-glutamate(1-) [cytosol] + sodium(1+) [cytosol]
   Genes: OHIPCCOO_00145

183. Glyceraldehyde facilitated diffusion (periplasm)
   D-glyceraldehyde [periplasm] <=> D-glyceraldehyde [cytosol]
   Genes: OHIPCCOO_05173

184. D-glucose transport via PEP:Pyr PTS (periplasm)
   D-glucopyranose [periplasm] + phosphonatoenolpyruvate [cytosol] => D-glucopyranose 6-phosphate(2-) [cytosol] + pyruvate [cytosol]
   Genes: (OHIPCCOO_02466 and OHIPCCOO_01423 and OHIPCCOO_01421 and OHIPCCOO_01422) or (OHIPCCOO_03229 and OHIPCCOO_01422 and OHIPCCOO_01423 and OHIPCCOO_01421) or (OHIPCCOO_02261 and OHIPCCOO_01423 and OHIPCCOO_02262 and OHIPCCOO_02263 and OHIPCCOO_01422)

185. Urea transport via facilitate diffusion (periplasm)
   carbamimidic acid [periplasm] <=> carbamimidic acid [cytosol]
   Genes: OHIPCCOO_05173

186. sn-Glycerol 3-phosphate transport via ABC system (periplasm), EC 3.6.3.20
   ATP(4-) [cytosol] + sn-glycerol 3-phosphate(2-) [periplasm] + H2O [cytosol] => ADP(3-) [cytosol] + sn-glycerol 3-phosphate(2-) [cytosol] + hydron [cytosol] + phosphate [cytosol]
   Genes: OHIPCCOO_00384 and OHIPCCOO_00385 and OHIPCCOO_00383 and OHIPCCOO_00386

187. D-galactose transport via ABC system (periplasm), EC 3.6.3.17
   ATP(4-) [cytosol] + alpha-D-galactose [periplasm] + H2O [cytosol] => ADP(3-) [cytosol] + alpha-D-galactose [cytosol] + hydron [cytosol] + phosphate [cytosol]
   Genes: (OHIPCCOO_01680 and OHIPCCOO_01679 and OHIPCCOO_01678) or (OHIPCCOO_04837 and OHIPCCOO_04835 and OHIPCCOO_04836 and OHIPCCOO_04834)

188. arsenite efflux via ATP hydrolysis (periplasm), EC 3.6.3.16
   arsenite(3-) [cytosol] + ATP(4-) [cytosol] + H2O [cytosol] => ADP(3-) [cytosol] + arsenite(3-) [periplasm] + hydron [cytosol] + phosphate [cytosol]
   Genes: OHIPCCOO_00307

189. cellobiose transport via PEP:Pyr PTS
   cellobiose [extracellular space] + phosphonatoenolpyruvate [cytosol] => 6-phosphonato-beta-D-glucosyl-(1->4)-D-glucose(2-) [cytosol] + pyruvate [cytosol]
   Genes: (OHIPCCOO_01123 and OHIPCCOO_01422 and OHIPCCOO_01423) or (OHIPCCOO_01422 and OHIPCCOO_02346 and OHIPCCOO_02347 and OHIPCCOO_02348 and OHIPCCOO_01423)

190. D-mannose transport via PEP:Pyr PTS (periplasm)
   D-mannopyranose [periplasm] + phosphonatoenolpyruvate [cytosol] => alpha-D-mannose 6-phosphate(2-) [cytosol] + pyruvate [cytosol]
   Genes: OHIPCCOO_02261 and OHIPCCOO_02262 and OHIPCCOO_02263 and OHIPCCOO_01422 and OHIPCCOO_01423

191. maltose transport via PEP:Pyr PTS (periplasm)
   maltose [periplasm] + phosphonatoenolpyruvate [cytosol] => alpha-maltose 6'-phosphate(2-) [cytosol] + pyruvate [cytosol]
   Genes: OHIPCCOO_02466 and OHIPCCOO_01421 and OHIPCCOO_01423 and OHIPCCOO_01422

192. D-cysteine uptake via ABC system (periplasm)
   ATP(4-) [cytosol] + D-cysteine zwitterion [periplasm] + H2O [cytosol] => ADP(3-) [cytosol] + D-cysteine zwitterion [cytosol] + hydron [cytosol] + phosphate [cytosol]

193. D-glucose transport via ABC system (periplasm), EC 3.6.3.17
   ATP(4-) [cytosol] + D-glucopyranose [periplasm] + H2O [cytosol] => ADP(3-) [cytosol] + D-glucopyranose [cytosol] + hydron [cytosol] + phosphate [cytosol]
   Genes: OHIPCCOO_01679 and OHIPCCOO_01680 and OHIPCCOO_01678

194. O-Acetyl-L-serine export via facilitated transport
   O-acetyl-L-serine [cytosol] => O-acetyl-L-serine [periplasm]
   Genes: OHIPCCOO_01259 or OHIPCCOO_02661

195. sn-glycerol-3-phosphoglycerol transport via ABC system (periplasm)
   ATP(4-) [cytosol] + sn-glycero-3-phosphoglycerol(1-) [periplasm] + H2O [cytosol] => ADP(3-) [cytosol] + sn-glycero-3-phosphoglycerol(1-) [cytosol] + hydron [cytosol] + phosphate [cytosol]
   Genes: OHIPCCOO_00386 and OHIPCCOO_00385 and OHIPCCOO_00383 and OHIPCCOO_00384

196. sn-glycerol-3-phosphoethanolamine transport via ABC system (periplasm)
   ATP(4-) [cytosol] + 1-(sn-glycero-3-O-phosphonato)-1D-myo-inositol [periplasm] + H2O [cytosol] => ADP(3-) [cytosol] + 1-(sn-glycero-3-O-phosphonato)-1D-myo-inositol [cytosol] + hydron [cytosol] + phosphate [cytosol]
   Genes: OHIPCCOO_00386 and OHIPCCOO_00385 and OHIPCCOO_00383 and OHIPCCOO_00384

197. sn-glycerol-3-phosphoserine transport via ABC system (periplasm)
   ATP(4-) [cytosol] + sn-glycero-3-phosphoserine(1-) [periplasm] + H2O [cytosol] => ADP(3-) [cytosol] + sn-glycero-3-phosphoserine(1-) [cytosol] + hydron [cytosol] + phosphate [cytosol]
   Genes: OHIPCCOO_00386 and OHIPCCOO_00385 and OHIPCCOO_00383 and OHIPCCOO_00384

198. phosphatidate transport via ABC system (n-C16:0, periplasm)
   ATP(4-) [cytosol] + H2O [cytosol] + 1,2-dihexadecanoyl-sn-glycerol-3-phosphate(2-) [cytosol] => ADP(3-) [cytosol] + hydron [cytosol] + 1,2-dihexadecanoyl-sn-glycerol-3-phosphate(2-) [periplasm] + phosphate [cytosol]
   Genes: OHIPCCOO_03586

199. D-alanyl-D-alanine (DalaDala) transport via ABC system (periplasm)
   D-alanyl-D-alanine zwitterion [periplasm] + ATP(4-) [cytosol] + H2O [cytosol] => ADP(3-) [cytosol] + D-alanyl-D-alanine zwitterion [cytosol] + hydron [cytosol] + phosphate [cytosol]
   Genes: (OHIPCCOO_00254 and OHIPCCOO_00256 and OHIPCCOO_00255 and OHIPCCOO_00258 and OHIPCCOO_00257) or (OHIPCCOO_02708 and OHIPCCOO_02709 and OHIPCCOO_02712 and OHIPCCOO_02710 and OHIPCCOO_02711)

200. sn-glycerol-3-phosphoethanolamine transport via ABC system (periplasm)
   ATP(4-) [cytosol] + glycerophosphatidylethanolamine [periplasm] + H2O [cytosol] => ADP(3-) [cytosol] + glycerophosphatidylethanolamine [cytosol] + hydron [cytosol] + phosphate [cytosol]
   Genes: OHIPCCOO_00386 and OHIPCCOO_00385 and OHIPCCOO_00383 and OHIPCCOO_00384

201. sn-glycerol-3-phosphocholine transport via ABC system (periplasm)
   ATP(4-) [cytosol] + choline alfoscerate [periplasm] + H2O [cytosol] => ADP(3-) [cytosol] + choline alfoscerate [cytosol] + hydron [cytosol] + phosphate [cytosol]
   Genes: OHIPCCOO_00386 and OHIPCCOO_00385 and OHIPCCOO_00383 and OHIPCCOO_00384

202. 1,2 diacylglycerol transport via flipping (periplasm to cytoplasm, n-C14:1)
   1,2-di-(7Z-tetradecenoyl)-sn-glycerol [periplasm] => 1,2-di-(7Z-tetradecenoyl)-sn-glycerol [cytosol]

203. L-Prolinylglycine (Pro-Gly) transport via ABC system (periplasm)
   ATP(4-) [cytosol] + H2O [cytosol] + L-prolinylglycine zwitterion [periplasm] => ADP(3-) [cytosol] + hydron [cytosol] + phosphate [cytosol] + L-prolinylglycine zwitterion [cytosol]
   Genes: OHIPCCOO_00254 and OHIPCCOO_00256 and OHIPCCOO_00258 and OHIPCCOO_00257 and OHIPCCOO_00255

204. Fructose transport via PEP:Pyr PTS (f6p generating) (periplasm)
   beta-D-fructofuranose [periplasm] + phosphonatoenolpyruvate [cytosol] => beta-D-fructofuranose 6-phosphate(2-) [cytosol] + pyruvate [cytosol]
   Genes: OHIPCCOO_02262 and OHIPCCOO_02263 and OHIPCCOO_01422 and OHIPCCOO_02261 and OHIPCCOO_01423

205. Glucose-6-phosphate transport via phosphate antiport (periplasm)
   D-glucopyranose 6-phosphate(2-) [periplasm] + 2 phosphate [cytosol] => D-glucopyranose 6-phosphate(2-) [cytosol] + 2 phosphate [periplasm]
   Genes: OHIPCCOO_00077

206. (S)-Propane-1,2-diol facilitated transport (periplasm)
   (S)-propane-1,2-diol [periplasm] <=> (S)-propane-1,2-diol [cytosol]

207. D-glucosamine transport via PEP:Pyr PTS (periplasm)
   2-ammonio-2-deoxy-D-glucopyranose [periplasm] + phosphonatoenolpyruvate [cytosol] => alpha-D-glucosamine 6-phosphate(1-) [cytosol] + pyruvate [cytosol]
   Genes: OHIPCCOO_01423 and OHIPCCOO_01422 and OHIPCCOO_02261 and OHIPCCOO_02263 and OHIPCCOO_02262

208. (R)-Propane-1,2-diol facilitated transport (periplasm)
   (R)-propane-1,2-diol [periplasm] <=> (R)-propane-1,2-diol [cytosol]

209. KDO(2)-lipid IV A transport via ABC system (periplasm)
   ATP(4-) [cytosol] + H2O [cytosol] + (KDO)2-lipid IVA(6-) [cytosol] => ADP(3-) [cytosol] + hydron [cytosol] + (KDO)2-lipid IVA(6-) [periplasm] + phosphate [cytosol]
   Genes: OHIPCCOO_03586

210. Fructose-6-phosphate transport via phosphate antiport (periplasm)
   beta-D-fructofuranose 6-phosphate(2-) [periplasm] + 2 phosphate [cytosol] => beta-D-fructofuranose 6-phosphate(2-) [cytosol] + 2 phosphate [periplasm]
   Genes: OHIPCCOO_00077

211. propanal transport via channel (periplasm)
   propanal [cytosol] <=> propanal [periplasm]

212. D-Glucosamine 6-phosphate transport via phosphate antiport (periplasm)
   alpha-D-glucosamine 6-phosphate(1-) [periplasm] + 2 phosphate [cytosol] => alpha-D-glucosamine 6-phosphate(1-) [cytosol] + 2 phosphate [periplasm]
   Genes: OHIPCCOO_00077

213. phosphatidylethanolamine transport via ABC system (n-C16:0, periplasm)
   ATP(4-) [cytosol] + H2O [cytosol] + 1,2-dihexadecanoyl-sn-glycero-3-phosphoethanolamine zwitterion [cytosol] => ADP(3-) [cytosol] + hydron [cytosol] + 1,2-dihexadecanoyl-sn-glycero-3-phosphoethanolamine zwitterion [periplasm] + phosphate [cytosol]
   Genes: OHIPCCOO_03586

214. 1,2 diacylglycerol transport via flipping (periplasm to cytoplasm, n-C14:0)
   1,2 ditetradecanoylglycerol [periplasm] => 1,2 ditetradecanoylglycerol [cytosol]

215. 1,2 diacylglycerol transport via flipping (periplasm to cytoplasm, n-C16:0)
   1,2-dipalmitoyl-sn-glycerol [periplasm] => 1,2-dipalmitoyl-sn-glycerol [cytosol]

216. 1,2 diacylglycerol transport via flipping (periplasm to cytoplasm, n-C18:0)
   1,2-dioctadecanoyl-sn-glycerol [periplasm] => 1,2-dioctadecanoyl-sn-glycerol [cytosol]

217. phosphatidate transport via ABC system (n-C14:0, periplasm)
   ATP(4-) [cytosol] + H2O [cytosol] + 1,2-dimyrsitoylphosphatidate(2-) [cytosol] => ADP(3-) [cytosol] + hydron [cytosol] + 1,2-dimyrsitoylphosphatidate(2-) [periplasm] + phosphate [cytosol]
   Genes: OHIPCCOO_03586

218. 1,2 diacylglycerol transport via flipping (periplasm to cytoplasm, n-C12:0)
   1,2-dilauroyl-sn-glycerol [periplasm] => 1,2-dilauroyl-sn-glycerol [cytosol]

219. 2-Acyl-sn-glycero-3-phosphoethanolamine (n-C14:0) transporter via facilitated diffusion (periplasm)
   PE(0:0/14:0) [periplasm] => PE(0:0/14:0) [cytosol]
   Genes: OHIPCCOO_00997

220. 2-Acyl-sn-glycero-3-phosphoethanolamine (n-C16:0) transporter via facilitated diffusion (periplasm)
   2-hexadecanoyl-sn-glycero-3-phosphoethanolamine zwitterion [periplasm] => 2-hexadecanoyl-sn-glycero-3-phosphoethanolamine zwitterion [cytosol]
   Genes: OHIPCCOO_00997

221. 2-Acyl-sn-glycero-3-phosphoethanolamine (n-C18:0) transporter via facilitated diffusion (periplasm)
   2-octadecanoyl-sn-glycero-3-phosphoethanolamine [periplasm] => 2-octadecanoyl-sn-glycero-3-phosphoethanolamine [cytosol]
   Genes: OHIPCCOO_00997

222. phosphatidylethanolamine transport via ABC system (n-C18:0, periplasm)
   ATP(4-) [cytosol] + H2O [cytosol] + 1,2-distearoylphosphatidylethanolamine zwitterion [cytosol] => ADP(3-) [cytosol] + hydron [cytosol] + 1,2-distearoylphosphatidylethanolamine zwitterion [periplasm] + phosphate [cytosol]
   Genes: OHIPCCOO_03586

223. L-Cysteinylglycine (Cys-Gly) transport via ABC system (periplasm)
   ATP(4-) [cytosol] + L-cysteinylglycine zwitterion [periplasm] + H2O [cytosol] => ADP(3-) [cytosol] + L-cysteinylglycine zwitterion [cytosol] + hydron [cytosol] + phosphate [cytosol]
   Genes: OHIPCCOO_00254 and OHIPCCOO_00256 and OHIPCCOO_00255 and OHIPCCOO_00258 and OHIPCCOO_00257

224. 1,2 diacylglycerol transport via flipping (periplasm to cytoplasm, n-C16:1)
   1,2-di-palmitoleoyl-2-sn-glycerol [periplasm] => 1,2-di-palmitoleoyl-2-sn-glycerol [cytosol]

225. 1,2 diacylglycerol transport via flipping (periplasm to cytoplasm, n-C18:1)
   1,2-di-[(11Z)-octadecenoyl]glycerol [periplasm] => 1,2-di-[(11Z)-octadecenoyl]glycerol [cytosol]

226. Na+/Propionate symporter (periplasm)
   sodium(1+) [periplasm] + propionate [periplasm] => sodium(1+) [cytosol] + propionate [cytosol]
   Genes: OHIPCCOO_03421

227. D-xylonate reversible tranposrt (periplasm)
   D-xylonate [periplasm] <=> D-xylonate [cytosol]

228. 2-Deoxy-D-glucose transport via PEP:Pyr PTS (periplasm)
   2-deoxy-D-glucopyranose [periplasm] + phosphonatoenolpyruvate [cytosol] => 2-deoxy-D-glucopyranose 6-phosphate(2-) [cytosol] + pyruvate [cytosol]
   Genes: OHIPCCOO_01423 and OHIPCCOO_02263 and OHIPCCOO_02261 and OHIPCCOO_01422 and OHIPCCOO_02262

229. arbutin transport via PEP:Pyr PTS (periplasm)
   hydroquinone O-beta-D-glucopyranoside [periplasm] + phosphonatoenolpyruvate [cytosol] => arbutin 6-phosphate(2-) [cytosol] + pyruvate [cytosol]
   Genes: OHIPCCOO_01123 and OHIPCCOO_01422 and OHIPCCOO_01423

230. pyridoxal import
   pyridoxal [periplasm] => pyridoxal [cytosol]

231. pyridoxine import
   pyridoxine [periplasm] => pyridoxine [cytosol]

232. pyridoxamine import
   pyridoxaminium(1+) [periplasm] => pyridoxaminium(1+) [cytosol]

233. chitobiose transport via PEP:Pyr PTS (periplasm)
   N,N'-diacetylchitobiose [periplasm] + phosphonatoenolpyruvate [cytosol] => diacetylchitobiose-6'-phosphate(2-) [cytosol] + pyruvate [cytosol]
   Genes: OHIPCCOO_02346 and OHIPCCOO_02347 and OHIPCCOO_02348 and OHIPCCOO_01423 and OHIPCCOO_01422

234. F- efflux transport
   fluoride [cytosol] => fluoride [periplasm]
   Genes: OHIPCCOO_03929

235. 2,3-dihydroxypropane 1-sulfonate transporter
   3-sulfopropanediol(1-) [cytosol] => 3-sulfopropanediol(1-) [periplasm]
   Genes: OHIPCCOO_05229

236. sulfoquinovose transporter
   6-sulfo-alpha-D-quinovose(1-) [periplasm] => 6-sulfo-alpha-D-quinovose(1-) [cytosol]
   Genes: OHIPCCOO_05230

237. Quinate transport (periplasm)
   (-)-quinic acid [periplasm] <=> (-)-quinic acid [cytosol]

238. sn-Glycerol 2-phosphate transport via ABC system (periplasm)
   ATP(4-) [cytosol] + glycerol 2-phosphate(2-) [periplasm] + H2O [cytosol] => ADP(3-) [cytosol] + glycerol 2-phosphate(2-) [cytosol] + hydron [cytosol] + phosphate [cytosol]
   Genes: OHIPCCOO_00386 and OHIPCCOO_00383 and OHIPCCOO_00385 and OHIPCCOO_00384

239. cystine efflux transport
   L-cystine [cytosol] => L-cystine [periplasm]
   Genes: OHIPCCOO_05151

240. pseudouridine transport via permease
   pseudouridine [periplasm] => pseudouridine [cytosol]
   Genes: OHIPCCOO_01664

241. Methane Transport(periplasm)
   methane [cytosol] => methane [periplasm]

242. copper transport out via permease (no H+)
   copper(1+) [cytosol] => copper(1+) [periplasm]
   Genes: OHIPCCOO_00529 or OHIPCCOO_04077 or OHIPCCOO_02827 or OHIPCCOO_03979 or OHIPCCOO_04905 or OHIPCCOO_00889 or OHIPCCOO_03699

243. CO2 transporter via diffusion (periplasm)
   CO2 [periplasm] <=> CO2 [cytosol]
   Genes: none (spontaneous)

244. acetaldehyde reversible transport (periplasm)
   acetaldehyde [periplasm] <=> acetaldehyde [cytosol]
   Genes: none (spontaneous)

245. formaldehyde transport via diffusion (periplasm)
   formaldehyde [periplasm] <=> formaldehyde [cytosol]
   Genes: none (spontaneous)

246. h2s transport (periplasm)
   hydrogen sulfide [cytosol] => hydrogen sulfide [periplasm]
   Genes: none (spontaneous)

247. hydrogen transport diffusion (periplasm)
   dihydrogen [periplasm] <=> dihydrogen [cytosol]
   Genes: none (spontaneous)

248. Methanol reversible transport via diffusion (periplasm)
   methanol [periplasm] <=> methanol [cytosol]
   Genes: none (spontaneous)

249. ethanol reversible transport via diffusion (periplasm)
   ethanol [periplasm] <=> ethanol [cytosol]
   Genes: none (spontaneous)

250. Dimethyl sulfoxide transport via diffusion (periplasm)
   dimethyl sulfoxide [periplasm] <=> dimethyl sulfoxide [cytosol]
   Genes: none (spontaneous)

251. D-allose transport via ABC system (periplasm)
   aldehydo-D-allose [periplasm] + ATP(4-) [cytosol] + H2O [cytosol] => ADP(3-) [cytosol] + aldehydo-D-allose [cytosol] + hydron [cytosol] + phosphate [cytosol]
   Genes: GAP

252. 2-O-alpha-mannosyl-D-glycerate transport via PEP:Pyr PTS (periplasm)
   2-(alpha-D-mannosyl)-D-glycerate [periplasm] + phosphonatoenolpyruvate [cytosol] => 2-O-(6-phospho-alpha-D-mannosyl)-D-glycerate [cytosol] + pyruvate [cytosol]
   Genes: GAP

253. Galactitol transport via PEP:Pyr PTS (periplasm)
   galactitol [periplasm] + phosphonatoenolpyruvate [cytosol] => galactitol 1-phosphate(2-) [cytosol] + pyruvate [cytosol]
   Genes: GAP

254. Na+/ 2,3-Dioxo-L-gulonate symport (periplasm)
   2,3-diketogulonate [periplasm] + sodium(1+) [periplasm] => 2,3-diketogulonate [cytosol] + sodium(1+) [cytosol]
   Genes: GAP

255. methylpshophonic acid abc transporter
   ATP(4-) [cytosol] + H2O [cytosol] + methylphosphonate(1-) [periplasm] => ADP(3-) [cytosol] + hydron [cytosol] + methylphosphonate(1-) [cytosol] + phosphate [cytosol]
   Genes: GAP

256. L-valine transport via ABC system (periplasm)
   ATP(4-) [cytosol] + H2O [cytosol] + L-valine zwitterion [periplasm] => ADP(3-) [cytosol] + hydron [cytosol] + phosphate [cytosol] + L-valine zwitterion [cytosol]
   Genes: OHIPCCOO_00378 and OHIPCCOO_00379 and OHIPCCOO_00373 and OHIPCCOO_00380 and OHIPCCOO_00381

257. L-valine transport out via proton antiport (periplasm)
   hydron [periplasm] + L-valine zwitterion [cytosol] => hydron [cytosol] + L-valine zwitterion [periplasm]
   Genes: (OHIPCCOO_01156 and OHIPCCOO_01157) or OHIPCCOO_04923

258. L-valine reversible transport via proton symport (periplasm)
   hydron [periplasm] + L-valine zwitterion [periplasm] => hydron [cytosol] + L-valine zwitterion [cytosol]
   Genes: OHIPCCOO_04144

259. L-alanine transport via ABC system (periplasm)
   L-alanine [periplasm] + ATP(4-) [cytosol] + H2O [cytosol] => ADP(3-) [cytosol] + L-alanine [cytosol] + hydron [cytosol] + phosphate [cytosol]
   Genes: OHIPCCOO_00381 and OHIPCCOO_00379 and OHIPCCOO_00380 and OHIPCCOO_00373 and OHIPCCOO_00378

260. L-alanine export via facilited diffusion
   L-alanine [cytosol] => L-alanine [periplasm]
   Genes: OHIPCCOO_01170

261. L-alanine transport in via sodium symport (periplasm)
   L-alanine [periplasm] + sodium(1+) [periplasm] => L-alanine [cytosol] + sodium(1+) [cytosol]
   Genes: OHIPCCOO_04670

262. L-alanine transport in via proton symport (periplasm)
   L-alanine [periplasm] + hydron [periplasm] => L-alanine [cytosol] + hydron [cytosol]
   Genes: OHIPCCOO_04855 or OHIPCCOO_04934

263. L-cysteine uptake via ABC system (periplasm), EC 3.6.3.21
   ATP(4-) [cytosol] + L-cysteine zwitterion [periplasm] + H2O [cytosol] => ADP(3-) [cytosol] + L-cysteine zwitterion [cytosol] + hydron [cytosol] + phosphate [cytosol]
   Genes: OHIPCCOO_02132 and OHIPCCOO_02130 and OHIPCCOO_02133

264. L-cysteine export via ABC system (cytoplasm to periplasm), EC 3.6.3.21
   ATP(4-) [cytosol] + L-cysteine zwitterion [cytosol] + H2O [cytosol] => ADP(3-) [cytosol] + L-cysteine zwitterion [periplasm] + hydron [cytosol] + phosphate [cytosol]
   Genes: OHIPCCOO_03611 and OHIPCCOO_03612

265. L-cysteine export via facilitated transport
   L-cysteine zwitterion [cytosol] => L-cysteine zwitterion [periplasm]
   Genes: OHIPCCOO_01259 or OHIPCCOO_02661

266. L-leucine transport via ABC system (periplasm)
   ATP(4-) [cytosol] + H2O [cytosol] + L-leucine zwitterion [periplasm] => ADP(3-) [cytosol] + hydron [cytosol] + L-leucine zwitterion [cytosol] + phosphate [cytosol]
   Genes: (OHIPCCOO_00380 and OHIPCCOO_00373 and OHIPCCOO_00378 and OHIPCCOO_00381 and OHIPCCOO_00379) or (OHIPCCOO_00377 and OHIPCCOO_00379 and OHIPCCOO_00380 and OHIPCCOO_00378 and OHIPCCOO_00381)

267. L-leucine transport out via proton antiport (periplasm)
   hydron [periplasm] + L-leucine zwitterion [cytosol] => hydron [cytosol] + L-leucine zwitterion [periplasm]
   Genes: OHIPCCOO_02283 or OHIPCCOO_04923

268. L-leucine reversible transport via proton symport (periplasm)
   hydron [periplasm] + L-leucine zwitterion [periplasm] => hydron [cytosol] + L-leucine zwitterion [cytosol]
   Genes: OHIPCCOO_04144

269. L-methionine transport via ABC system (periplasm)
   ATP(4-) [cytosol] + H2O [cytosol] + L-methionine [periplasm] => ADP(3-) [cytosol] + hydron [cytosol] + L-methionine [cytosol] + phosphate [cytosol]
   Genes: OHIPCCOO_04426 and OHIPCCOO_04427 and OHIPCCOO_04425

270. L-methionine tranport out via proton antiport (periplasm)
   hydron [periplasm] + L-methionine [cytosol] => hydron [cytosol] + L-methionine [periplasm]
   Genes: OHIPCCOO_02283 or OHIPCCOO_04923

271. L-serine via sodium symport (periplasm)
   sodium(1+) [periplasm] + L-serine [periplasm] => sodium(1+) [cytosol] + L-serine [cytosol]
   Genes: OHIPCCOO_00727

272. L-serine export via facilitated transport
   L-serine [cytosol] => L-serine [periplasm]
   Genes: OHIPCCOO_02661

273. L-serine reversible transport via proton symport (periplasm)
   hydron [periplasm] + L-serine [periplasm] => hydron [cytosol] + L-serine [cytosol]
   Genes: OHIPCCOO_01037 or OHIPCCOO_00702

274. L-isoleucine transport via ABC system (periplasm)
   ATP(4-) [cytosol] + H2O [cytosol] + L-isoleucine zwitterion [periplasm] => ADP(3-) [cytosol] + hydron [cytosol] + L-isoleucine zwitterion [cytosol] + phosphate [cytosol]
   Genes: OHIPCCOO_00379 and OHIPCCOO_00380 and OHIPCCOO_00373 and OHIPCCOO_00378 and OHIPCCOO_00381

275. L-isoleucine transport out via proton antiport (periplasm)
   hydron [periplasm] + L-isoleucine zwitterion [cytosol] => hydron [cytosol] + L-isoleucine zwitterion [periplasm]
   Genes: OHIPCCOO_04923

276. L-isoleucine reversible transport via proton symport (periplasm)
   hydron [periplasm] + L-isoleucine zwitterion [periplasm] => hydron [cytosol] + L-isoleucine zwitterion [cytosol]
   Genes: OHIPCCOO_04144

277. spermidine transport via ABC system (periplasm), EC 3.6.3.31
   ATP(4-) [cytosol] + H2O [cytosol] + spermidine(3+) [periplasm] => ADP(3-) [cytosol] + hydron [cytosol] + phosphate [cytosol] + spermidine(3+) [cytosol]
   Genes: (OHIPCCOO_03209 and OHIPCCOO_03142 and OHIPCCOO_03208 and OHIPCCOO_03141) or (OHIPCCOO_02761 and OHIPCCOO_02762 and OHIPCCOO_02763 and OHIPCCOO_02764)

278. spermidine transport out via proton antiport (periplasm)
   hydron [periplasm] + spermidine(3+) [cytosol] => hydron [cytosol] + spermidine(3+) [periplasm]
   Genes: OHIPCCOO_02489 and OHIPCCOO_02490

279. Reduced glutathione via ABC system (periplasm)
   ATP(4-) [cytosol] + glutathionate(1-) [periplasm] + H2O [cytosol] => ADP(3-) [cytosol] + glutathionate(1-) [cytosol] + hydron [cytosol] + phosphate [cytosol]
   Genes: OHIPCCOO_03674 and OHIPCCOO_03675 and OHIPCCOO_03676 and OHIPCCOO_03673

280. glutathione export via ABC system (cytoplasm to periplasm)
   ATP(4-) [cytosol] + glutathionate(1-) [cytosol] + H2O [cytosol] => ADP(3-) [cytosol] + glutathionate(1-) [periplasm] + hydron [cytosol] + phosphate [cytosol]
   Genes: OHIPCCOO_03612 and OHIPCCOO_03611

281. glycine transport in via sodium symport (periplasm)
   glycine [periplasm] + sodium(1+) [periplasm] => glycine [cytosol] + sodium(1+) [cytosol]
   Genes: OHIPCCOO_04670

282. glycine transport via facillitated diffusion
   glycine [cytosol] <=> glycine [periplasm]
   Genes: OHIPCCOO_05173

283. glycine transport in via proton symport (periplasm)
   glycine [periplasm] + hydron [periplasm] => glycine [cytosol] + hydron [cytosol]
   Genes: OHIPCCOO_02280 or OHIPCCOO_04855

284. beta-alanine transport in via proton symport (periplasm)
   beta-alanine [periplasm] + hydron [periplasm] => beta-alanine [cytosol] + hydron [cytosol]
   Genes: OHIPCCOO_04855

285. D-alanine transport in via proton symport (periplasm)
   D-alanine [periplasm] + hydron [periplasm] => D-alanine [cytosol] + hydron [cytosol]
   Genes: OHIPCCOO_04855

286. L-galactonate transport via proton symport (periplasm)
   L-galactonate [periplasm] + hydron [periplasm] => L-galactonate [cytosol] + hydron [cytosol]
   Genes: OHIPCCOO_04723

287. thymine transport out via proton antiport (periplasm)
   hydron [periplasm] + thymine [cytosol] => hydron [cytosol] + thymine [periplasm]

288. ethanolamine transport in via proton symport
   ethanolaminium(1+) [periplasm] + hydron [periplasm] => ethanolaminium(1+) [cytosol] + hydron [cytosol]

289. L-alanyl-L-glutamate transport in via proton symport (periplasm)
   L-alanyl-L-glutamate(1-) [periplasm] + hydron [periplasm] => L-alanyl-L-glutamate(1-) [cytosol] + hydron [cytosol]
   Genes: OHIPCCOO_02451 or OHIPCCOO_00314 or OHIPCCOO_04934 or OHIPCCOO_03853

290. L-alanyl-D-glutamate transport in via proton symport (periplasm)
   L-alanyl-D-glutamate(1-) [periplasm] + hydron [periplasm] => L-alanyl-D-glutamate(1-) [cytosol] + hydron [cytosol]
   Genes: OHIPCCOO_03853 or OHIPCCOO_02451 or OHIPCCOO_00314 or OHIPCCOO_04934

291. Biotin transport via proton symport (periplasm)
   biotinate [periplasm] + hydron [periplasm] => biotinate [cytosol] + hydron [cytosol]

292. D-tartrate transport via proton symport (3 H) (periplasm)
   3 hydron [periplasm] + D-tartrate(2-) [periplasm] => 3 hydron [cytosol] + D-tartrate(2-) [cytosol]
   Genes: OHIPCCOO_04942

293. quorum signal AI-2 exporter
   (2R,4S)-2-methyltetrahydrofuran-2,3,3,4-tetrol [cytosol] => (2R,4S)-2-methyltetrahydrofuran-2,3,3,4-tetrol [periplasm]
   Genes: OHIPCCOO_02488

294. autoinducer-2 ABC transporter
   ATP(4-) [cytosol] + H2O [cytosol] + (2R,4S)-2-methyltetrahydrofuran-2,3,3,4-tetrol [periplasm] => ADP(3-) [cytosol] + hydron [cytosol] + (2R,4S)-2-methyltetrahydrofuran-2,3,3,4-tetrol [cytosol] + phosphate [cytosol]
   Genes: OHIPCCOO_02678 and OHIPCCOO_02681 and OHIPCCOO_02679 and OHIPCCOO_02680

295. cholate transport via proton antiport
   Cholate c [cytosol] + hydron [periplasm] => Cholate c [periplasm] + hydron [cytosol]
   Genes: OHIPCCOO_04741

296. 4-hydroxybenzoate transport out via antiporter
   4-hydroxybenzoate [cytosol] + hydron [periplasm] => 4-hydroxybenzoate [periplasm] + hydron [cytosol]
   Genes: OHIPCCOO_00580 and OHIPCCOO_00579

297. uric acid transporter
   hydron [periplasm] + 7H-purine-2,6,8-triol [periplasm] => hydron [cytosol] + 7H-purine-2,6,8-triol [cytosol]
   Genes: OHIPCCOO_00926

298. uridine transport in via proton symport (periplasm)
   hydron [periplasm] + uridine [periplasm] => hydron [cytosol] + uridine [cytosol]
   Genes: GAP

299. L-xylulose transport in via proton symport (periplasm)
   hydron [periplasm] + L-xylulose [periplasm] => hydron [cytosol] + L-xylulose [cytosol]
   Genes: GAP

300. S-methylmethionine permease (periplasm)
   hydron [periplasm] + S-methyl-L-methionine [periplasm] => hydron [cytosol] + S-methyl-L-methionine [cytosol]
   Genes: GAP

301. D-galactonate transport via proton symport (periplasm)
   D-galactonate [periplasm] + hydron [periplasm] => D-galactonate [cytosol] + hydron [cytosol]
   Genes: GAP